Pathway: Galactose metabolism - Corynebacterium ulcerans 131002
KEGG pathway cuj00052
Organism: Corynebacterium ulcerans 131002 (Prokaryotes > Bacteria > Actinomycetota > Corynebacterium)
The steps and any description are KEGG's general ones. This genome's genes are matched to them by orthology.
Class: Metabolism > Carbohydrate metabolism

## Galactose degradation, Leloir pathway, galactose => alpha-D-glucose-1P (module M00632, complete in this genome)
1) D-Galactose <=> alpha-D-Galactose (R10619, EC 5.1.3.3). Catalysed by aldose 1-epimerase: yihR (CUL131002_0872).
2) alpha-D-Galactose => alpha-D-Galactose 1-phosphate. ATP + alpha-D-Galactose <=> ADP + alpha-D-Galactose 1-phosphate (R01092, EC 2.7.1.6). Catalysed by galactokinase: CUL131002_1581, galK (CUL131002_0876).
3) alpha-D-Galactose 1-phosphate + UDP-glucose <=> UDP-alpha-D-galactose + D-Glucose 1-phosphate. UDP-glucose + alpha-D-Galactose 1-phosphate <=> D-Glucose 1-phosphate + UDP-alpha-D-galactose (R00955, EC 2.7.7.12). Catalysed by UDPglucose--hexose-1-phosphate uridylyltransferase: galT (CUL131002_0875).
4) UDP-alpha-D-galactose <=> UDP-glucose. UDP-glucose <=> UDP-alpha-D-galactose (R00291, EC 5.1.3.2). Catalysed by UDP-glucose 4-epimerase: galE (CUL131002_1314).

## Further reactions
  UDP-alpha-D-galactose <=> UDP-alpha-D-galactofuranose (R00505, EC 5.4.99.9). Catalysed by UDP-galactopyranose mutase: glf (CUL131002_2089c).
  D-Tagatose 6-phosphate <=> D-Tagatose 1,6-bisphosphate. D-Tagatose 6-phosphate + ATP <=> D-Tagatose 1,6-bisphosphate + ADP (R03236, EC 2.7.1.11). Catalysed by ATP-dependent phosphofructokinase / diphosphate-dependent phosphofructokinase: pfkA (CUL131002_0948).
  alpha-D-Glucose <=> alpha-D-Glucose 6-phosphate. ATP + alpha-D-Glucose <=> ADP + alpha-D-Glucose 6-phosphate (R01786, EC 2.7.1.2). Catalysed by glucokinase: nanK (CUL131002_2187c), glk (CUL131002_1527c).
  Sucrose => D-Glucose + D-Fructose. Sucrose + H2O <=> D-Fructose + D-Glucose (R00801, EC 3.2.1.20, 3.2.1.26). Catalysed by alpha-glucosidase: malL (CUL131002_0067c); beta-fructofuranosidase: scrB (CUL131002_0851c).
  Raffinose => Melibiose. Raffinose + H2O <=> Melibiose + D-Fructose (R02410, EC 3.2.1.26). Catalysed by beta-fructofuranosidase: scrB.
  Stachyose => D-Gal alpha 1->6D-Gal alpha 1->6D-Glucose. Stachyose + H2O <=> D-Gal alpha 1->6D-Gal alpha 1->6D-Glucose + D-Fructose (R03635, EC 3.2.1.26). Catalysed by beta-fructofuranosidase: scrB.
  D-Glucose 1-phosphate <=> UDP-glucose. UTP + D-Glucose 1-phosphate <=> Diphosphate + UDP-glucose (R00289, EC 2.7.7.9). Catalysed by UTP--glucose-1-phosphate uridylyltransferase: galU (CUL131002_0725).
  D-Glucose 1-phosphate <=> alpha-D-Glucose 6-phosphate (R00959, EC 5.4.2.2). Catalysed by phosphoglucomutase: pgm (CUL131002_1791c).

## Modules complete in this genome
  Galactose degradation, Leloir pathway, galactose => alpha-D-glucose-1P (M00632)
  UDP-Gal biosynthesis, Gal => UDP-Gal (M00554)
  UDP-Galf biosynthesis, UDP-Glc => UDP-Galf (M01004)
